Roseibacterium-elongatum (paromita98/RECONSTRUCTION-OF-GENOME-SCALE-METABOLIC-MODEL): UDP-alpha-D-glucose biosynthesis I
Organism: Roseicyclus elongatus
6 reactions and 5 genes.

1. UTP:alpha-D-glucose-1-phosphate uridylyltransferase, EC 2.7.7.64, 2.7.7.9
   UTP + Glucose-1-phosphate <-> PPi + UDP-glucose  (cytosol)
   Genes: NZ_CP004372_1_1027199_1026366 or NZ_CP004372_1_1163564_1164400 or NZ_CP004372_1_3042780_3043607
   MetaNetX MNXR100022

2. alpha-D-Glucose 1-phosphate 1,6-phosphomutase, EC 5.4.2.2, 2.7.5.1
   Glucose-1-phosphate <-> D-glucose-6-phosphate  (cytosol)
   Genes: NZ_CP004372_1_2192197_2190839
   KEGG R08639; MetaNetX MNXR102548

3. D-Ribose 1,5-phosphomutase, EC 5.4.2.2, 2.7.5.1
   Ribose 1-phosphate <-> ribose-5-phosphate  (cytosol)
   Genes: NZ_CP004372_1_2192197_2190839 or NZ_CP004372_1_3513180_3512005
   MetaNetX MNXR106810

4. alpha-D-Hexose 1-phosphate 1,6-phosphomutase, EC 5.4.2.2, 2.7.5.1
   alpha-D-Hexose 1-phosphate <-> alpha-D-Hexose 6-phosphate  (cytosol)
   Genes: NZ_CP004372_1_2192197_2190839
   KEGG R03319; MetaNetX MNXR108091

5. alpha-D-glucose 1,6-phosphomutase, EC 5.4.2.2, 2.7.5.1
   Glucose-1-phosphate <-> beta-D-Glucose 6-phosphate  (cytosol)
   Genes: NZ_CP004372_1_2192197_2190839

6. D-Ribose 1,5-phosphomutase, EC 5.4.2.2, 2.7.5.1
   Ribose 1-phosphate <-> alpha-D-Ribose 5-phosphate  (cytosol)
   Genes: NZ_CP004372_1_2192197_2190839 or NZ_CP004372_1_3513180_3512005

Genes: NZ_CP004372_1_1027199_1026366, NZ_CP004372_1_1163564_1164400, NZ_CP004372_1_3042780_3043607, NZ_CP004372_1_2192197_2190839, NZ_CP004372_1_3513180_3512005